ZS_bin_21_pep (JianfengLiu1/Biohydrogen_GEMs_iMeta): Transport, Inner Membrane
Organism: an organism or community that the file does not name
42 reactions and 8 genes.
The model file names no subsystems; reactions are grouped by the subsystem or pathway that their identifiers have in BiGG, VMH, KEGG or MetaCyc, so a group may be only a fragment of its pathway.

1. 1,2 diacylglycerol transport via flipping (periplasm to cytoplasm, n-C14:1)
   1,2-Diacyl-sn-glycerol (ditetradec-7-enoyl, n-C14:1) [periplasm] -> 1,2-Diacyl-sn-glycerol (ditetradec-7-enoyl, n-C14:1) [cytosol]
   MetaNetX MNXR94677

2. 1,2 diacylglycerol transport via flipping (periplasm to cytoplasm, n-C16:0)
   1,2-Diacyl-sn-glycerol (dihexadecanoyl, n-C16:0) [periplasm] -> 1,2-Diacyl-sn-glycerol (dihexadecanoyl, n-C16:0) [cytosol]
   MetaNetX MNXR94678

3. 1,2 diacylglycerol transport via flipping (periplasm to cytoplasm, n-C18:0)
   1,2-Diacyl-sn-glycerol (dioctadecanoyl, n-C18:0) [periplasm] -> 1,2-Diacyl-sn-glycerol (dioctadecanoyl, n-C18:0) [cytosol]
   MetaNetX MNXR94680

4. 1,2 diacylglycerol transport via flipping (periplasm to cytoplasm, n-C18:1)
   1,2-Diacyl-sn-glycerol (dioctadec-11-enoyl, n-C18:1) [periplasm] -> 1,2-Diacyl-sn-glycerol (dioctadec-11-enoyl, n-C18:1) [cytosol]
   MetaNetX MNXR94681

5. 2-Acyl-sn-glycero-3-phosphoethanolamine (n-C18:0) transporter via facilitated diffusion (periplasm)
   2-Acyl-sn-glycero-3-phosphoethanolamine (n-C18:0) [periplasm] -> 2-Acyl-sn-glycero-3-phosphoethanolamine (n-C18:0) [cytosol]
   MetaNetX MNXR94755

6. 2-Acyl-sn-glycero-3-phosphoglycerol (n-C16:0) transporter via facilitated diffusion (periplasm)
   2-Acyl-sn-glycero-3-phosphoglycerol (n-C16:0) [periplasm] -> 2-Acyl-sn-glycero-3-phosphoglycerol (n-C16:0) [cytosol]
   MetaNetX MNXR94767

7. 2-Acyl-sn-glycero-3-phosphoglycerol (n-C18:0) transporter via facilitated diffusion (periplasm)
   2-Acyl-sn-glycero-3-phosphoglycerol (n-C18:0) [periplasm] -> 2-Acyl-sn-glycero-3-phosphoglycerol (n-C18:0) [cytosol]
   MetaNetX MNXR94769

8. 2-Acyl-sn-glycero-3-phosphoglycerol (n-C18:1) transporter via facilitated diffusion (periplasm)
   2-Acyl-sn-glycero-3-phosphoglycerol (n-C18:1) [periplasm] -> 2-Acyl-sn-glycero-3-phosphoglycerol (n-C18:1) [cytosol]
   MetaNetX MNXR94770

9. Adenine transport via proton symport (reversible) (periplasm)
   Adenine [periplasm] + H+ [periplasm] -> Adenine [cytosol] + H+ [cytosol]
   Genes: ZS_bin_21_GM000911
   Rhea 28719, 28720; MetaNetX MNXR95446

10. D-alanyl-D-alanine (DalaDala) transport via ABC system (periplasm)
   D-Alanyl-D-alanine [periplasm] + ATP [cytosol] + H2O [cytosol] -> ADP [cytosol] + D-Alanyl-D-alanine [cytosol] + H+ [cytosol] + Phosphate [cytosol]
   Genes: ZS_bin_21_GM000518
   MetaNetX MNXR95677

11. Calcium transport via ABC system (periplasm), EC 3.6.3.8
   ATP [cytosol] + Calcium [periplasm] + H2O [cytosol] -> ADP [cytosol] + Calcium [cytosol] + H+ [cytosol] + Phosphate [cytosol]
   Genes: ZS_bin_21_GM000774
   Rhea 18105, 18106; MetaNetX MNXR96434

12. CO2 transporter via diffusion (periplasm)
   CO2 [periplasm] <-> CO2 [cytosol]
   Genes: none (spontaneous)
   MetaNetX MNXR96810

13. Co transport via diffusion (periplasm to cytosol)
   Carbon monoxide [periplasm] <-> Carbon monoxide [cytosol]
   Genes: none (spontaneous)
   MetaNetX MNXR96863

14. D-alanine transport via ABC peptide transporter
   D-Alanine [periplasm] + ATP [cytosol] + H2O [cytosol] -> ADP [cytosol] + D-Alanine [cytosol] + H+ [cytosol] + Phosphate [cytosol]
   Genes: ZS_bin_21_GM000075

15. Sn-glycerol-3-phosphoglycerol transport via ABC system (periplasm)
   ATP [cytosol] + Glycerophosphoglycerol [periplasm] + H2O [cytosol] -> ADP [cytosol] + Glycerophosphoglycerol [cytosol] + H+ [cytosol] + Phosphate [cytosol]
   MetaNetX MNXR99885

16. Glycine betaine transport via ABC system (periplasm)
   ATP [cytosol] + Glycine betaine [periplasm] + H2O [cytosol] -> ADP [cytosol] + Glycine betaine [cytosol] + H+ [cytosol] + Phosphate [cytosol]
   Genes: ZS_bin_21_GM000055
   Rhea 32783, 32784; MetaNetX MNXR100314

17. Glycerol transport via channel (periplasm)
   Glycerol [cytosol] <-> Glycerol [periplasm]
   Genes: none (spontaneous)
   Rhea 29675, 29676; MetaNetX MNXR100343

18. Guanine transport in via proton symport (periplasm)
   Guanine [periplasm] + H+ [periplasm] -> Guanine [cytosol] + H+ [cytosol]
   Genes: ZS_bin_21_GM000911
   MetaNetX MNXR100466

19. H2O transport via diffusion (periplasm)
   H2O [periplasm] <-> H2O [cytosol]
   Genes: none (spontaneous)
   Rhea 29667, 29668; MetaNetX MNXR98641

20. Hydrogen transport diffusion (periplasm)
   Hydrogen [periplasm] <-> Hydrogen [cytosol]
   Genes: none (spontaneous)
   MetaNetX MNXR100495

21. Hypoxanthine transport in via proton symport (periplasm)
   H+ [periplasm] + Hypoxanthine [periplasm] -> H+ [cytosol] + Hypoxanthine [cytosol]
   Genes: ZS_bin_21_GM000911
   MetaNetX MNXR100748

22. L-leucine transport via ABC system (periplasm)
   ATP [cytosol] + H2O [cytosol] + L-Leucine [periplasm] -> ADP [cytosol] + H+ [cytosol] + L-Leucine [cytosol] + Phosphate [cytosol]
   Genes: ZS_bin_21_GM000075 or (ZS_bin_21_GM000074 and ZS_bin_21_GM000075)
   Rhea 29807, 29808; MetaNetX MNXR101054

23. Methanol reversible transport via diffusion (periplasm)
   Methanol [periplasm] <-> Methanol [cytosol]
   Genes: none (spontaneous)
   Rhea 34871, 34872; MetaNetX MNXR101464

24. Phosphatidate transport via ABC system (n-C14:1, periplasm)
   ATP [cytosol] + H2O [cytosol] + 1,2-ditetradec-7-enoyl-sn-glycerol 3-phosphate [cytosol] -> ADP [cytosol] + H+ [cytosol] + 1,2-ditetradec-7-enoyl-sn-glycerol 3-phosphate [periplasm] + Phosphate [cytosol]
   Genes: ZS_bin_21_GM000115 or ZS_bin_21_GM000201
   MetaNetX MNXR102306

25. Phosphatidate transport via ABC system (n-C16:0, periplasm)
   ATP [cytosol] + H2O [cytosol] + 1,2-dihexadecanoyl-sn-glycerol 3-phosphate [cytosol] -> ADP [cytosol] + H+ [cytosol] + 1,2-dihexadecanoyl-sn-glycerol 3-phosphate [periplasm] + Phosphate [cytosol]
   Genes: ZS_bin_21_GM000115 or ZS_bin_21_GM000201
   MetaNetX MNXR102307

26. Phosphatidate transport via ABC system (n-C16:1, periplasm)
   ATP [cytosol] + H2O [cytosol] + 1,2-dihexadec-9-enoyl-sn-glycerol 3-phosphate [cytosol] -> ADP [cytosol] + H+ [cytosol] + 1,2-dihexadec-9-enoyl-sn-glycerol 3-phosphate [periplasm] + Phosphate [cytosol]
   Genes: ZS_bin_21_GM000115 or ZS_bin_21_GM000201
   MetaNetX MNXR102308

27. Phosphatidate transport via ABC system (n-C18:0, periplasm)
   ATP [cytosol] + H2O [cytosol] + 1,2-dioctadecanoyl-sn-glycerol 3-phosphate [cytosol] -> ADP [cytosol] + H+ [cytosol] + 1,2-dioctadecanoyl-sn-glycerol 3-phosphate [periplasm] + Phosphate [cytosol]
   Genes: ZS_bin_21_GM000115 or ZS_bin_21_GM000201
   MetaNetX MNXR102309

28. Phosphatidate transport via ABC system (n-C18:1, periplasm)
   ATP [cytosol] + H2O [cytosol] + 1,2-dioctadec-11-enoyl-sn-glycerol 3-phosphate [cytosol] -> ADP [cytosol] + H+ [cytosol] + 1,2-dioctadec-11-enoyl-sn-glycerol 3-phosphate [periplasm] + Phosphate [cytosol]
   Genes: ZS_bin_21_GM000115 or ZS_bin_21_GM000201
   MetaNetX MNXR102310

29. Phosphatidylethanolamine transport via ABC system (n-C14:1, periplasm)
   ATP [cytosol] + H2O [cytosol] + Phosphatidylethanolamine (ditetradec-7-enoyl, n-C14:1) [cytosol] -> ADP [cytosol] + H+ [cytosol] + Phosphatidylethanolamine (ditetradec-7-enoyl, n-C14:1) [periplasm] + Phosphate [cytosol]
   Genes: ZS_bin_21_GM000115 or ZS_bin_21_GM000201
   MetaNetX MNXR102443

30. Phosphatidylethanolamine transport via ABC system (n-C18:0, periplasm)
   ATP [cytosol] + H2O [cytosol] + Phosphatidylethanolamine (dioctadecanoyl, n-C18:0) [cytosol] -> ADP [cytosol] + H+ [cytosol] + Phosphatidylethanolamine (dioctadecanoyl, n-C18:0) [periplasm] + Phosphate [cytosol]
   Genes: ZS_bin_21_GM000115 or ZS_bin_21_GM000201
   MetaNetX MNXR102450

31. Phosphatidylglycerol transport via ABC system (n-C14:1, periplasm)
   ATP [cytosol] + H2O [cytosol] + Phosphatidylglycerol (ditetradec-7-enoyl, n-C14:1) [cytosol] -> ADP [cytosol] + H+ [cytosol] + Phosphatidylglycerol (ditetradec-7-enoyl, n-C14:1) [periplasm] + Phosphate [cytosol]
   Genes: ZS_bin_21_GM000115 or ZS_bin_21_GM000201
   MetaNetX MNXR102518

32. Phosphatidylglycerol transport via ABC system (n-C16:0, periplasm)
   ATP [cytosol] + H2O [cytosol] + Phosphatidylglycerol (dihexadecanoyl, n-C16:0) [cytosol] -> ADP [cytosol] + H+ [cytosol] + Phosphatidylglycerol (dihexadecanoyl, n-C16:0) [periplasm] + Phosphate [cytosol]
   Genes: ZS_bin_21_GM000115 or ZS_bin_21_GM000201
   MetaNetX MNXR102519

33. Phosphatidylglycerol transport via ABC system (n-C18:0, periplasm)
   ATP [cytosol] + H2O [cytosol] + Phosphatidylglycerol (dioctadecanoyl, n-C18:0) [cytosol] -> ADP [cytosol] + H+ [cytosol] + Phosphatidylglycerol (dioctadecanoyl, n-C18:0) [periplasm] + Phosphate [cytosol]
   Genes: ZS_bin_21_GM000115 or ZS_bin_21_GM000201
   MetaNetX MNXR102521

34. Phosphatidylglycerol transport via ABC system (n-C18:1, periplasm)
   ATP [cytosol] + H2O [cytosol] + Phosphatidylglycerol (dioctadec-11-enoyl, n-C18:1) [cytosol] -> ADP [cytosol] + H+ [cytosol] + Phosphatidylglycerol (dioctadec-11-enoyl, n-C18:1) [periplasm] + Phosphate [cytosol]
   Genes: ZS_bin_21_GM000115 or ZS_bin_21_GM000201
   MetaNetX MNXR102524

35. Phosphatidylglycerophosphate transport via ABC system (n-C12:0, periplasm)
   ATP [cytosol] + H2O [cytosol] + Phosphatidylglycerophosphate (didodecanoyl, n-C12:0) [cytosol] -> ADP [cytosol] + H+ [cytosol] + Phosphatidylglycerophosphate (didodecanoyl, n-C12:0) [periplasm] + Phosphate [cytosol]
   Genes: ZS_bin_21_GM000115 or ZS_bin_21_GM000201
   MetaNetX MNXR102550

36. Phosphatidylglycerophosphate transport via ABC system (n-C14:1, periplasm)
   ATP [cytosol] + H2O [cytosol] + Phosphatidylglycerophosphate (ditetradec-7-enoyl, n-C14:1) [cytosol] -> ADP [cytosol] + H+ [cytosol] + Phosphatidylglycerophosphate (ditetradec-7-enoyl, n-C14:1) [periplasm] + Phosphate [cytosol]
   Genes: ZS_bin_21_GM000115 or ZS_bin_21_GM000201
   MetaNetX MNXR102552

37. Phosphatidylglycerophosphate transport via ABC system (n-C16:0, periplasm)
   ATP [cytosol] + H2O [cytosol] + Phosphatidylglycerophosphate (dihexadecanoyl, n-C16:0) [cytosol] -> ADP [cytosol] + H+ [cytosol] + Phosphatidylglycerophosphate (dihexadecanoyl, n-C16:0) [periplasm] + Phosphate [cytosol]
   Genes: ZS_bin_21_GM000115 or ZS_bin_21_GM000201
   MetaNetX MNXR102553

38. Phosphatidylglycerophosphate transport via ABC system (n-C18:0, periplasm)
   ATP [cytosol] + H2O [cytosol] + Phosphatidylglycerophosphate (dioctadecanoyl, n-C18:0) [cytosol] -> ADP [cytosol] + H+ [cytosol] + Phosphatidylglycerophosphate (dioctadecanoyl, n-C18:0) [periplasm] + Phosphate [cytosol]
   Genes: ZS_bin_21_GM000115 or ZS_bin_21_GM000201
   MetaNetX MNXR102555

39. Phosphatidylglycerophosphate transport via ABC system (n-C18:1, periplasm)
   ATP [cytosol] + H2O [cytosol] + Phosphatidylglycerophosphate (dioctadec-11-enoyl, n-C18:1) [cytosol] -> ADP [cytosol] + H+ [cytosol] + Phosphatidylglycerophosphate (dioctadec-11-enoyl, n-C18:1) [periplasm] + Phosphate [cytosol]
   Genes: ZS_bin_21_GM000115 or ZS_bin_21_GM000201
   MetaNetX MNXR102558

40. R 3 Hydroxy acid transport diffusion C141   periplasm
   3 hydroxy cis myristol 7 en [periplasm] <-> 3 hydroxy cis myristol 7 en [cytosol]

41. L-threonine transport via ABC system (periplasm)
   ATP [cytosol] + H2O [cytosol] + L-Threonine [periplasm] -> ADP [cytosol] + H+ [cytosol] + Phosphate [cytosol] + L-Threonine [cytosol]
   Genes: ZS_bin_21_GM000074 and ZS_bin_21_GM000075
   MetaNetX MNXR104849

42. L-valine transport via ABC system (periplasm)
   ATP [cytosol] + H2O [cytosol] + L-Valine [periplasm] -> ADP [cytosol] + H+ [cytosol] + Phosphate [cytosol] + L-Valine [cytosol]
   Genes: ZS_bin_21_GM000075 or (ZS_bin_21_GM000074 and ZS_bin_21_GM000075)
   Rhea 29803, 29804; MetaNetX MNXR105187